Histidine metabolism in Secundilactobacillus silagei JCM 19001
Subsystem of Lactobacillus silagei JCM 19001 (Tjmoutinho/Lactobacillus), a genome-scale metabolic model of Secundilactobacillus silagei JCM 19001. It holds 14 reactions and 19 genes.
The model file names no subsystems; reactions are grouped by the subsystem or pathway that their identifiers have in BiGG, VMH, KEGG or MetaCyc, so a group may be only a fragment of its pathway.

reaction | equation | compartment | EC | gene rule | PMID
5-Amino-2-oxopentanoate:2-oxoglutarate aminotransferase | 2-Oxoglutarate + L-histidinol-phosphate <-> L-Glutamate + imidazole acetol-phosphate | cytosol | 2.6.1.9 | 1302250_._3_._peg_._3519 | -
N-Formimino-L-glutamate formiminohydrolase | L-Glutamate + Formamide -> H2O + N-Formimino-L-glutamate | cytosol | 3.5.3.8 | 1302250_._3_._peg_._1053 or 1302250_._3_._peg_._1054 | -
5-Formiminotetrahydrofolate:L-glutamate N-formiminotransferase | L-Glutamate + 5-Formiminotetrahydrofolate <-> Tetrahydrofolate + N-Formimino-L-glutamate | cytosol | 2.1.2.5 | 1302250_._3_._peg_._3281 or 1302250_._3_._peg_._3282 | -
1-(5-phospho-D-ribosyl)-ATP:diphosphate phospho-alpha-D-ribosyl-transferase | ATP + PRPP -> PPi + H+ + Phosphoribosyl-ATP | cytosol | 2.4.2.17 | 1302250_._3_._peg_._3507 | -
Phosphoribosyl-ATP pyrophosphohydrolase | H2O + Phosphoribosyl-ATP -> PPi + 2 H+ + Phosphoribosyl-AMP | cytosol | 3.6.1.31 | 1302250_._3_._peg_._3518 | -
1-(5-phospho-D-ribosyl)-AMP 1,6-hydrolase | H2O + Phosphoribosyl-AMP <-> phosphoribosylformiminoaicar-phosphate | cytosol | 3.5.4.19 | 1302250_._3_._peg_._3518 | -
N-(5'-Phospho-D-ribosylformimino)-5-amino-1- (5''-phospho-D-ribosyl)-4-imidazolecarboxamide ketol-isomerase | H+ + phosphoribosylformiminoaicar-phosphate <-> phosphoribulosylformimino-AICAR-phosphate | cytosol | 5.3.1.16 | 1302250_._3_._peg_._3515 | -
Imidazole-glycerol-3-phosphate synthase | L-Glutamine + phosphoribulosylformimino-AICAR-phosphate -> L-Glutamate + 2 H+ + D-erythro-imidazol-glycerol-phosphate + AICAR | cytosol | 2.4.2.-, 4.1.3.-, 4.3.2.10 | 1302250_._3_._peg_._3516 | -
D-erythro-1-(Imidazol-4-yl)glycerol 3-phosphate hydro-lyase | D-erythro-imidazol-glycerol-phosphate -> H2O + imidazole acetol-phosphate | cytosol | 4.2.1.19 | 1302250_._3_._peg_._3512 or (1302250_._3_._peg_._3199 or 1302250_._3_._peg_._3200 or 1302250_._3_._peg_._3201) | -
L-Histidinol-phosphate phosphohydrolase | H2O + L-histidinol-phosphate -> Phosphate + L-Histidinol | cytosol | 3.1.3.15 | 1302250_._3_._peg_._3505 or 1302250_._3_._peg_._3506 | -
L-Histidinol:NAD+ oxidoreductase | NAD + L-Histidinol <-> NADH + H+ + L-Histidinal | cytosol | 1.1.1.23 | (1302250_._3_._peg_._3510 or 1302250_._3_._peg_._3511) or (1302250_._3_._peg_._3510 or 1302250_._3_._peg_._3511) | -
L-Histidinal:NAD+ oxidoreductase | H2O + NAD + L-Histidinal -> NADH + 2 H+ + L-Histidine | cytosol | 1.1.1.23 | (1302250_._3_._peg_._3510 or 1302250_._3_._peg_._3511) or (1302250_._3_._peg_._3510 or 1302250_._3_._peg_._3511) | -
beta-Alanyl-N(pai)-methyl-L-histidine hydrolase | H2O + Anserine <-> beta-Alanine + 1-Methylhistidine | cytosol | 3.4.13.20, 3.4.13.5 | 1302250_._3_._peg_._2765 | -
N-Formyl-L-aspartate amidohydrolase | H2O + N-Formyl-L-aspartate <-> L-Aspartate + Formate | cytosol | 3.5.1.15, 3.5.1.8 | 1302250_._3_._peg_._3079 | -